Shewanella_pealeana_ATCC_700345_SEED_model (yw595/SEED): Exchange and demand reactions
Organism: Shewanella pealeana ATCC 700345
94 reactions.

Boundary reactions, extracellular, both ways: (CH3)3N; Urea; Uridine; Deoxyinosine; Na+_Na; met-L-ala-L; L-Isoleucine; L-Tyrosine; HYXN; Thymidine; Deoxycytidine; Choline; Carnitine; Ca2+; Vitamin B12r; H2O; ala-L-glu-L; D-Glucose; Deoxyuridine; gly-asp-L; (CH3)3NO; Gly-Cys; Myristic acid; gly-pro-L; L-Lactate; PAN; Sulfate; Cytidine; Thyminose; L-Glutamate; Gly-Phe; D-Ribose; Uracil; Vitamin B12; L-Valine; Phosphate; Gly-Tyr; 4-Hydroxy-benzylalcohol; Nitrite; NH3; L-Tryptophan; L-Lysine; 5-Methylthio-D-ribose; Cytosine; Fe2+; Mn2+; Gly-Met; Mg_Mg; PPi; ala-L-Thr-L; ocdca; L-Serine; Citrate; H+; Zn2+; Gly-Leu; Co2+; Gly-Gln; Deoxyadenosine; L-Leucine; L-Proline; Ala-Leu; gamma-butyrobetaine; O2; Palmitate; Cu2+; Glycine; Cd2+; Cadaverine; Molybdate; CO2; Cbl; Hg2+; L-alanylglycine; K+; Ala-His; Spermidine; BET; Cl-; ala-L-asp-L; Adenosine; gly-glu-L; Deoxyguanosine; Formate; gly-asn-L; fe3; Nitrate; Putrescine; Inosine; L-Glutamine; Pb; Cys-Gly; Ala-Gln.
Boundary reactions, cytosol, both ways: Biomass.